One subsystem of Published model iVM679, a genome-scale metabolic model of an organism that the file does not name: 4 reactions.
The model file names no subsystems; reactions are grouped by the subsystem or pathway that their identifiers have in BiGG, VMH, KEGG or MetaCyc, so a group may be only a fragment of its pathway.

1. L-aspartate oxidase, EC 1.4.1.21
   asp-L + nad => 2 h + iasp + nadh  (cytoplasm)

2. L-aspartate oxidase
   asp-L + o2 <=> h2o2 + iasp  (cytoplasm)

3. NADPH:NAD+ oxidoreductase (B-specific)
   nad + nadph <=> nadh + nadp  (cytoplasm)

4. Deamido-NAD+:L-glutamine amido-ligase (AMP-forming)
   atp + dnad + gln-L + h2o <=> amp + glu-L + nad + ppi  (cytoplasm)

Subsystem: Nicotinate and nicotinamide metabolism